Butanoate metabolism in an organism or community that the file does not name
Subsystem of KEGGMatrix (TheMEMOLab/SalmonMicrobialGenomeAtlas_SMGA), a genome-scale metabolic model of an organism or community that the file does not name. It holds 37 reactions.
The model file names no subsystems; reactions are grouped by the subsystem or pathway that their identifiers have in BiGG, VMH, KEGG or MetaCyc, so a group may be only a fragment of its pathway.

1. (R)-Malate:NAD+ oxidoreductase (decarboxylating)
   NAD+ + mal-D <-> CO2 + pyr + H+ + NADH  (cytosol)

2. butyraldehyde:NAD+ oxidoreductase (CoA-acetylating)
   NAD+ + CoA + btal <-> H+ + NADH + Butanoyl-CoA  (cytosol)

3. butanal:NADP+ oxidoreductase (CoA-acylating)
   CoA + NADP+ + btal <-> H+ + NADPH + Butanoyl-CoA  (cytosol)

4. Butanoyl-CoA:orthophosphate butanoyltransferase
   Phosphate + Butanoyl-CoA <-> CoA + Butanoylphosphate  (cytosol)

5. ATP:butyrate 1-phosphotransferase
   ATP C10H12N5O13P3 + but <-> ADP C10H12N5O10P2 + Butanoylphosphate  (cytosol)

6. Butanoate:CoA ligase (AMP-forming)
   ATP C10H12N5O13P3 + CoA + but <-> Diphosphate + AMP C10H12N5O7P + Butanoyl-CoA  (cytosol)

7. Butanoyl-CoA:acetate CoA-transferase
   ac + Butanoyl-CoA <-> Acetyl-CoA + but  (cytosol)

8. (E)-Glutaconate CoA-transferase
   Acetyl-CoA + 2-Hydroxyglutarate <-> ac + 2-Hydroxyglutaryl-CoA  (cytosol)

9. rxn02768
   H2O + Glutaconyl-1-CoA <-> 2-Hydroxyglutaryl-CoA  (cytosol)

10. acetyl-CoA: 4-hydroxybutanoate CoA transferase
   Acetyl-CoA + ghb <-> ac + 4-Hydroxybutyryl-CoA  (cytosol)

11. 4-hydroxybutyryl-CoA dehydratase
   4-Hydroxybutyryl-CoA <-> H2O + 3-Butenoyl-CoA  (cytosol)

12. Vinylacetyl-CoA delta3-delta2-isomerase
   3-Butenoyl-CoA <-> Crotonoyl-CoA  (cytosol)

13. 4-Hydroxybutanoate:NAD+ oxidoreductase
   NAD+ + ghb <-> H+ + NADH + Succinic semialdehyde  (cytosol)

14. coenzyme-A-dependent succinate-semialdehyde dehydrogenase
   H+ + NADPH + Succinyl-CoA <-> CoA + NADP+ + Succinic semialdehyde  (cytosol)

15. 4-hydroxybutanoate:NADP+ oxidoreductase
   NADP+ + ghb <-> H+ + NADPH + Succinic semialdehyde  (cytosol)

16. (S,S)-Butane-2,3-diol:NAD+ oxidoreductase
   NAD+ + (S,S)-2,3-Butanediol <-> H+ + NADH + ACTN  (cytosol)

17. Acetoin:NAD+ oxidoreductase
   NAD+ + ACTN <-> H+ + NADH + DTYL  (cytosol)

18. (R)-Acetoin:NAD+ oxidoreductase
   NAD+ + (-)-acetoin <-> H+ + NADH + DTYL  (cytosol)

19. Acetoin:NAD+ oxidoreductase
   H+ + NADH + DTYL <-> NAD+ + ACTN  (cytosol)

20. (R)-Acetoin racemase
   (-)-acetoin <-> ACTN  (cytosol)

21. (S,S)-Butane-2,3-diol:NAD+ oxidoreductase
   NAD+ + (S,S)-2,3-Butanediol <-> H+ + NADH + ACTN  (cytosol)

22. (R)-Malate hydro-lyase
   mal-D <-> H2O + Maleate  (cytosol)

23. Maleate cis-trans-isomerase
   Maleate <-> fum  (cytosol)

24. (R,R)-Butane-2,3-diol:NAD+ oxidoreductase
   NAD+ + BDOH <-> H+ + NADH + (-)-acetoin  (cytosol)

25. (2S)-2-hydroxy-2-methyl-3-oxobutanoate carboxy-lyase [(3R)-3-hydroxybutan-2-one-forming]
   (S)-2-Acetolactate <-> CO2 + (-)-acetoin  (cytosol)

26. 2-Hydroxyglutarate:(acceptor) 2-oxidoreductase
   FAD + 2-Hydroxyglutarate <-> akg + FADH2  (cytosol)

27. rxn02527
   H+ + NADH + btal <-> NAD+ + n-Butanol  (cytosol)

28. rxn02528
   H+ + NADPH + btal <-> NADP+ + n-Butanol  (cytosol)

29. R04254
   2 (R)-3-Hydroxybutanoyl-CoA <-> 2 CoA + Poly-beta-hydroxybutyrate  (cytosol)

30. rxn06858
   H2O + Poly-beta-hydroxybutyrate <-> (R)-3-((R)-3-Hydroxybutanoyloxy)butanoate + ((R)-3-Hydroxybutanoyl)(n-2)  (cytosol)

31. (R)-3-((R)-3-Hydroxybutanoyloxy)-butanoate hydroxybutanoylhydrolase
   H2O + (R)-3-((R)-3-Hydroxybutanoyloxy)butanoate <-> 2 bhb  (cytosol)

32. 3-Butyn-1-al:NAD+ oxidoreductase
   H2O + NAD+ + 3-Butyn-1-al <-> H+ + NADH + 3-Butynoate  (cytosol)

33. Acetoacetate hydro-lyase
   acac <-> H2O + 3-Butynoate  (cytosol)

34. 3-Butynoate:(pyrroloquinoline-quinone) oxidoreductase
   H2O + Pyrroloquinoline-quinone + 3-Butyn-1-al <-> PQQH2 + 3-Butynoate  (cytosol)

35. rxn03470
   PQQH2 + 3-Butyn-1-al <-> Pyrroloquinoline-quinone + 3-Butyn-1-ol  (cytosol)

36. Acetoacetate:CoA ligase (AMP-forming)
   ATP C10H12N5O13P3 + CoA + acac <-> Diphosphate + AMP C10H12N5O7P + Acetoacetyl-CoA  (cytosol)

37. Acetoacetyl-CoA hydrolase
   H2O + Acetoacetyl-CoA <-> CoA + acac  (cytosol)